A KEGG organism pathway
Organism: Psychromonas sp. GE-S-Ul-11 (Prokaryotes > Bacteria > other Gammaproteobacteria > Psychromonas)
The steps and any description are KEGG's general ones. This genome's genes are matched to them by orthology.
Only part of this genome's gene assignments is listed here.

Reactions:
* 2-Dehydro-3-deoxy-D-arabino-heptonate 7-phosphate => 3-Dehydroquinate. 2-Dehydro-3-deoxy-D-arabino-heptonate 7-phosphate <=> 3-Dehydroquinate + Orthophosphate (R03083, EC 4.2.3.4). Catalysed by 3-dehydroquinate synthase: aroB (ACJ3XG_06570).
* Phenylpyruvate <=> L-Phenylalanine. L-Phenylalanine + 2-Oxoglutarate <=> Phenylpyruvate + L-Glutamate (R00694, EC 2.6.1.9). Catalysed by histidinol-phosphate aminotransferase: hisC (ACJ3XG_12985), hisC (ACJ3XG_15945).
* 3-(4-Hydroxyphenyl)pyruvate <=> L-Tyrosine. L-Tyrosine + 2-Oxoglutarate <=> 3-(4-Hydroxyphenyl)pyruvate + L-Glutamate (R00734, EC 2.6.1.9). Catalysed by histidinol-phosphate aminotransferase: hisC.

The pathway described above: Phenylalanine, tyrosine and tryptophan biosynthesis - Psychromonas sp. GE-S-Ul-11
KEGG pathway psys00400
Class: Metabolism > Amino acid metabolism
